One subsystem of Lactobacillus suebicus DSM 5007 = KCTC 3549 (Tjmoutinho/Lactobacillus), a genome-scale metabolic model of Paucilactobacillus suebicus DSM 5007 = KCTC 3549: 15 reactions and 28 genes.
The model file names no subsystems; reactions are grouped by the subsystem or pathway that their identifiers have in BiGG, VMH, KEGG or MetaCyc, so a group may be only a fragment of its pathway.

reaction | equation | compartment | EC | gene rule | PMID
ATP:D-ribulose 5-phosphotransferase | ATP + D-Ribulose <=> ADP + H+ + D-Ribulose5-phosphate | cytosol | 2.7.1.16, 2.7.1.47 | 1423807_._3_._peg_._197 or (1423807_._3_._peg_._1837 or 1423807_._3_._peg_._2058) | -
D-xylose aldose-ketose-isomerase | Xylose <=> D-Lyxulose | cytosol | 5.3.1.5 | (1423807_._3_._peg_._1531 or 1423807_._3_._peg_._1796) or 1423807_._3_._peg_._113 | -
ATP:D-xylulose 5-phosphotransferase | ATP + D-Lyxulose <=> ADP + H+ + D-Xylulose5-phosphate | cytosol | 2.7.1.17 | 1423807_._3_._peg_._1137 or 1423807_._3_._peg_._1797 or 1423807_._3_._peg_._440 | -
L-ribulose-5-phosphate 4-epimerase | L-ribulose-5-phosphate <=> D-Xylulose5-phosphate | cytosol | 5.1.3.4 | 1423807_._3_._peg_._1139 or 1423807_._3_._peg_._196 | -
UTP:alpha-D-glucose-1-phosphate uridylyltransferase | UTP + Glucose-1-phosphate <=> PPi + UDP-glucose | cytosol | 2.7.7.9 | 1423807_._3_._peg_._1211 or 1423807_._3_._peg_._168 | -
D-Galacturonate aldose-ketose-isomerase | D-Galacturonate <=> D-Tagaturonate | cytosol | 5.3.1.12 | 1423807_._3_._peg_._227 or 1423807_._3_._peg_._2449 | -
D-Mannonate:NAD+ 5-oxidoreductase | NAD + D-Mannonate <=> NADH + H+ + D-Fructuronate | cytosol | 1.1.1.57 | 1423807_._3_._peg_._218 | -
D-glucuronate aldose-ketose-isomerase | Glucuronate <=> D-Fructuronate | cytosol | 5.3.1.12 | 1423807_._3_._peg_._227 or 1423807_._3_._peg_._2449 | -
L-Arabitol:NADP+ 1-oxidoreductase | NADP + L-Lyxitol <=> NADPH + H+ + L-Arabinose | cytosol | 1.1.1.21 | 1423807_._3_._peg_._1147 or 1423807_._3_._peg_._1463 or 1423807_._3_._peg_._1830 or 1423807_._3_._peg_._192 or 1423807_._3_._peg_._738 | -
L-Arabinose aldose-ketose-isomerase | L-Arabinose <=> L-Ribulose | cytosol | 5.3.1.4 | 1423807_._3_._peg_._190 | -
ATP:L-ribulose 5-phosphotransferase | ATP + L-Ribulose <=> ADP + H+ + L-ribulose-5-phosphate | cytosol | 2.7.1.16 | 1423807_._3_._peg_._197 | -
L-ribulose-5-phosphate 3-epimerase | L-ribulose-5-phosphate <=> L-Xylulose 5-phosphate | cytosol | 5.-.-.-, 5.1.3.1, 5.1.3.22 | 1423807_._3_._peg_._1539 or 1423807_._3_._peg_._1784 or 1423807_._3_._peg_._2549 | -
D-mannonate hydro-lyase | D-Mannonate => H2O + 2-keto-3-deoxygluconate | cytosol | 4.2.1.8 | 1423807_._3_._peg_._233 | -
2-Dehydro-3-deoxy-D-gluconate:NAD+ 5-oxidoreductase | NAD + 2-keto-3-deoxygluconate <=> NADH + H+ + 2,5-Diketo-3-deoxy-D-gluconate | cytosol | 1.1.1.125, 1.1.1.127 | 1423807_._3_._peg_._1998 or 1423807_._3_._peg_._1998 | -
L-xylulose 1-phosphate glycolaldehyde-lyase (glycerone-phosphate-forming) | L-Xylulose 1-phosphate <=> Glycerone-phosphate + Glycolaldehyde | cytosol | 4.1.2.19 | 1423807_._3_._peg_._1459 | -

Genes: 1423807_._3_._peg_._1137, 1423807_._3_._peg_._1797, 1423807_._3_._peg_._440, 1423807_._3_._peg_._1139, 1423807_._3_._peg_._196, 1423807_._3_._peg_._197, 1423807_._3_._peg_._1837, 1423807_._3_._peg_._2058, 1423807_._3_._peg_._190, 1423807_._3_._peg_._1531, 1423807_._3_._peg_._1796, 1423807_._3_._peg_._113, 1423807_._3_._peg_._1211, 1423807_._3_._peg_._168, 1423807_._3_._peg_._1998, 1423807_._3_._peg_._227, 1423807_._3_._peg_._2449, 1423807_._3_._peg_._1539, 1423807_._3_._peg_._1784, 1423807_._3_._peg_._2549, 1423807_._3_._peg_._218, 1423807_._3_._peg_._1147, 1423807_._3_._peg_._1463, 1423807_._3_._peg_._1830, 1423807_._3_._peg_._192, 1423807_._3_._peg_._738, 1423807_._3_._peg_._233, 1423807_._3_._peg_._1459

Subsystem: Pentose and glucuronate interconversions